# Cardiolipin Biosynthesis CL(15:0/a-15:0/17:0/23:0) (SMP0222347)

Organism: Homo sapiens
Category: Metabolic

## Summary
Cardiolipin (CL) is an important component of the inner mitochondrial membrane where it constitutes about 20% of the total lipid composition. It is essential for the optimal function of numerous enzymes that are involved in mitochondrial energy metabolism (Wikipedia). Cardiolipin biosynthesis occurs mainly in the mitochondria, but there also exists an alternative synthesis route for CDP-diacylglycerol that takes place in the endoplasmic reticulum. This second route may supplement this pathway. All membrane-localized enzymes are coloured dark green in the image. First, dihydroxyacetone phosphate (or glycerone phosphate) from glycolysis is used by the cytosolic enzyme glycerol-3-phosphate dehydrogenase [NAD(+)] to synthesize sn-glycerol 3-phosphate. Second, the mitochondrial outer membrane enzyme glycerol-3-phosphate acyltransferase esterifies an acyl-group to the sn-1 position of sn-glycerol 3-phosphate to form 1-acyl-sn-glycerol 3-phosphate (lysophosphatidic acid or LPA). Third, the enzyme 1-acyl-sn-glycerol-3-phosphate acyltransferase converts LPA into phosphatidic acid (PA or 1,2-diacyl-sn-glycerol 3-phosphate) by esterifying an acyl-group to the sn-2 position of the glycerol backbone. PA is then transferred to the inner mitochondrial membrane to continue cardiolipin synthesis. Fourth, magnesium-dependent phosphatidate cytidylyltransferase catalyzes the conversion of PA into CDP-diacylglycerol. Fifth, CDP-diacylglycerol--glycerol-3-phosphate 3-phosphatidyltransferase synthesizes phosphatidylglycerophosphate (PGP). Sixth, phosphatidylglycerophosphatase and protein-tyrosine phosphatase dephosphorylates PGP to form phosphatidylglycerol (PG). Last, cardiolipin synthase catalyzes the synthesis of cardiolipin by transferring a phosphatidyl group from a second CDP-diacylglycerol to PG. It requires a divalent metal cation cofactor.

## Reactions among these elements
1. Dihydroxyacetone phosphate + NADH => Glycerol 3-phosphate + NAD; enzyme: Glycerol-3-phosphate dehydrogenase [NAD(+)], cytoplasmic (GPD1)
2. CDP-DG(15:0/15:0) + Glycerol 3-phosphate => PGP(15:0/15:0) + Cytidine monophosphate; enzyme: CDP-diacylglycerol--glycerol-3-phosphate 3-phosphatidyltransferase, mitochondrial

## Proteins
Glycerol-3-phosphate dehydrogenase [NAD(+)], cytoplasmic (GPD1, P21695); 1-Acyl-sn-glycerol-3-phosphate acyltransferase epsilon (AGPAT5, Q9NUQ2); Phosphatidate cytidylyltransferase 2 (CDS2, O95674); CDP-diacylglycerol--glycerol-3-phosphate 3-phosphatidyltransferase, mitochondrial (PGS1, Q32NB8); Phosphatidylglycerophosphatase and protein-tyrosine phosphatase 1 (PTPMT1, Q8WUK0); Cardiolipin synthase (CRLS1, Q9UJA2); Glycerol-3-phosphate acyltransferase

## Genes in the diagram
GPAM

## Metabolites
CDP-DG(15:0/15:0); Coenzyme A; Cytidine monophosphate; Cytidine triphosphate; Dihydroxyacetone phosphate; Glycerol 3-phosphate; Hydrogen Ion; LysoPA(15:0/0:0); NAD; NADH; Oleoyl-CoA; PA(15:0/15:0); PG(16:0/16:0); PGP(15:0/15:0); Phosphate; Pyrophosphate; Tetradecanoyl-CoA ; Water

## References
PMID 16678169, PMID 21173190, PMID 22409430, PMID 18238778, PMID 24549054, PMID 7772607, PMID 14702039, PMID 17974005